Path2Models BMID000000142541: Glycine, serine and threonine metabolism
Organism: Blattabacterium sp. (Blatta orientalis) str. Tarazona
18 reactions and 16 genes.
The model assigns no subsystems; reactions are grouped by the KEGG pathway of their KEGG reaction, so a group may be only a fragment of its pathway. Arrows are two-way because the pipeline did not curate directions.

1. ATP:L-aspartate 4-phosphotransferase, EC 2.7.2.4
   ATP + L-aspartate(1-) <-> 4-phosphonato-L-aspartic acid(2-) + ADP  (intracellular)
   Genes: BLBBOR_498

2. L-Aspartate-4-semialdehyde:NADP+ oxidoreductase (phosphorylating), EC 1.2.1.11
   H(+) + 4-phosphonato-L-aspartic acid(2-) + NADPH <-> L-aspartate 4-semialdehyde + NADP(+) + phosphate  (intracellular)
   Genes: BLBBOR_298

3. L-Homoserine:NAD+ oxidoreductase, EC 1.1.1.3
   H(+) + NADH(2-) + L-aspartate 4-semialdehyde <-> L-homoserine zwitterion + NAD(+)  (intracellular)
   Genes: BLBBOR_498

4. ATP:L-homoserine O-phosphotransferase, EC 2.7.1.39
   H(+) + O-phosphonato-L-homoserine(2-) + ADP <-> ATP + L-homoserine zwitterion  (intracellular)
   Genes: BLBBOR_497

5. L-homoserine:NADP+ oxidoreductase, EC 1.1.1.3
   H(+) + L-aspartate 4-semialdehyde + NADPH <-> L-homoserine zwitterion + NADP(+)  (intracellular)
   Genes: BLBBOR_498

6. 3-Phospho-D-glycerate:NAD+ 2-oxidoreductase, EC 1.1.1.95
   H(+) + NADH(2-) + 3-phospho-hydroxypyruvate <-> 3-phospho-D-glycerate + NAD(+)  (intracellular)
   Genes: BLBBOR_282

7. 2-Phospho-D-glycerate 2,3-phosphomutase, EC 5.4.2.1, 5.4.2.4
   3-phospho-D-glycerate <-> 2-phospho-D-glycerate  (intracellular)
   Genes: BLBBOR_235

8. dihydrolipoylprotein:NAD+ oxidoreductase, EC 1.8.1.4
   H(+) + NADH(2-) + lipoylprotein <-> dihydrolipoylprotein + NAD(+)  (intracellular)
   Genes: BLBBOR_151 or BLBBOR_218

9. S-aminomethyldihydrolipoylprotein:(6S)-tetrahydrofolate aminomethyltransferase (ammonia-forming), EC 2.1.2.10
   NH4(+) + dihydrolipoylprotein + (6R)-5,10-methylenetetrahydrofolate <-> (6S)-5,6,7,8-tetrahydrofolate + S(8)-aminomethyldihydrolipoylprotein  (intracellular)
   Genes: BLBBOR_191

10. glycine:lipoylprotein oxidoreductase (decarboxylating and acceptor-aminomethylating), EC 1.4.4.2
   CO(2) + S(8)-aminomethyldihydrolipoylprotein <-> glycine + lipoylprotein  (intracellular)
   Genes: BLBBOR_612

11. 5,10-Methylenetetrahydrofolate:glycine hydroxymethyltransferase, EC 2.1.2.1
   (6R)-5,10-methylenetetrahydrofolate + H2O + glycine <-> L-serine + (6S)-5,6,7,8-tetrahydrofolate  (intracellular)
   Genes: BLBBOR_191

12. L-serine ammonia-lyase, EC 4.2.1.13, 4.3.1.15, 4.3.1.17, 4.3.1.19
   NH4(+) + pyruvate <-> L-serine  (intracellular)
   Genes: BLBBOR_549

13. CDP-diacylglycerol:L-serine 3-phosphatidyltransferase, EC 2.7.8.8
   H(+) + CMP + 3-sn-phosphatidyl-L-serine <-> a CDP-diacylglycerol + L-serine  (intracellular)
   Genes: BLBBOR_529

14. L-serine hydro-lyase [adding 1-C-(indol-3-yl)glycerol 3-phosphate; L-tryptophan and glyceraldehyde-3-phosphate-forming], EC 4.2.1.20
   H2O + D-glyceraldehyde 3-phosphate + L-tryptophan zwitterion <-> L-serine + (1S,2R)-1-C-(indol-3-yl)glycerol 3-phosphate(2-)  (intracellular)
   Genes: BLBBOR_421 or BLBBOR_422

15. 3-Phosphoserine:2-oxoglutarate aminotransferase, EC 2.6.1.52
   2-oxoglutarate + O-phospho-L-serine <-> 3-phospho-hydroxypyruvate + L-glutamate  (intracellular)
   Genes: BLBBOR_424

16. L-threonine ammonia-lyase (2-oxobutanoate-forming), EC 4.3.1.19
   NH4(+) + 2-oxobutanoate <-> L-threonine zwitterion  (intracellular)
   Genes: BLBBOR_549

17. O-phospho-L-homoserine phosphate-lyase (adding water;L-threonine-forming), EC 4.2.3.1, 4.2.99.2
   O-phosphonato-L-homoserine(2-) + H2O <-> L-threonine zwitterion + phosphate  (intracellular)
   Genes: BLBBOR_496

18. Trimethylaminoacetate:L-homosysteine S-methyltransferase, EC 2.1.1.5
   homocysteine zwitterion + betaine <-> N,N-dimethylglycine zwitterion + L-methionine zwitterion  (intracellular)
   Genes: BLBBOR_116

Genes: BLBBOR_235, BLBBOR_282, BLBBOR_498, BLBBOR_424, BLBBOR_549, BLBBOR_496, BLBBOR_298, BLBBOR_497, BLBBOR_612, BLBBOR_191, BLBBOR_151, BLBBOR_218, BLBBOR_529, BLBBOR_421, BLBBOR_422, BLBBOR_116